AGORA2 Campylobacter coli LMG 9860: Exchange/demand reaction
Organism: Campylobacter coli LMG 9860
126 reactions and 117 genes.

1. Demand for ATP, Cytosolic (DM_atp_c_)
   ATP + H2O => ADP + H+ + phosphate  (cytosol)

2. DNA replication (dreplication)
   => DNA replication  (cytosol)
   Genes: CCO88_RS06345 and CCO88_RS00645 and unknown genes and CCO88_RS01580 and unknown gene and (CCO88_RS01830 or WP_002839175.1) and unknown genes and WP_002791653.1 and unknown genes and CCO88_RS01585 and (WP_002805333.1 or CCO88_RS01575) and CCO88_RS01000 and CCO88_RS04030 and (CCO88_RS08650 or WP_002840194.1) and unknown gene and (CCO88_RS09790 or WP_002840203.1 or CCO88_RS07145 or WP_002779629.1 or CCO88_RS08665 or WP_002814664.1 or FOC43_RS08750 or CCO88_RS02085) and unknown gene and (WP_002839825.1 or CCO88_RS06620 or WP_002839910.1 or CCO88_RS03460 or CCO88_RS07155 or CCO88_RS01930 or WP_002794643.1) and unknown genes

3. Protein biosynthesis (pbiosynthesis)
   => Protein biosynthesis  (cytosol)
   Genes: CCO88_RS01790 and CCO88_RS01755 and unknown gene and CCO88_RS00820 and CCO88_RS02970 and CCO88_RS04795 and CCO88_RS07575 and CCO88_RS01795 and CCO88_RS04800 and CCO88_RS07590 and CCO88_RS01800 and CCO88_RS01985 and CCO88_RS01725 and CCO88_RS09250 and CCO88_RS01730 and CCO88_RS02685 and CCO88_RS02135 and CCO88_RS05860 and CCO88_RS06015 and CCO88_RS05125 and CCO88_RS00590 and CCO88_RS05395 and unknown gene and CCO88_RS09540 and CCO88_RS01100 and CCO88_RS01750 and CCO88_RS03535 and unknown gene and CCO88_RS04720 and CCO88_RS01815 and CCO88_RS07600 and CCO88_RS01765 and (CCO88_RS00860 or WP_002794313.1) and CCO88_RS04300 and CCO88_RS02680 and CCO88_RS01745 and CCO88_RS08035 and CCO88_RS01720 and CCO88_RS06785 and CCO88_RS04650 and CCO88_RS08040 and CCO88_RS04790 and CCO88_RS00770 and CCO88_RS04160 and CCO88_RS07675 and CCO88_RS01065 and CCO88_RS01810 and CCO88_RS05955 and CCO88_RS01775 and CCO88_RS06230 and CCO88_RS00495 and CCO88_RS04305 and CCO88_RS02345 and CCO88_RS05665 and CCO88_RS01805 and CCO88_RS01740 and CCO88_RS01760 and (WP_002839444.1 or CCO88_RS03565) and CCO88_RS01785 and CCO88_RS05120 and CCO88_RS03870 and CCO88_RS04950 and CCO88_RS00800 and CCO88_RS07580 and CCO88_RS07585 and CCO88_RS02090 and CCO88_RS06000 and CCO88_RS08145 and CCO88_RS02080 and CCO88_RS04825 and CCO88_RS05950 and CCO88_RS01780 and CCO88_RS04725 and CCO88_RS01735 and CCO88_RS01175 and CCO88_RS01770 and CCO88_RS02130

4. RNA transcription (rtranscription)
   => RNA transcription  (cytosol)
   Genes: (CCO88_RS06635 or rnc) and CCO88_RS09170 and CCO88_RS03885 and (CCO88_RS05390 or rnpA) and unknown gene and CCO88_RS04900 and unknown gene and CCO88_RS04785 and CCO88_RS00815 and CCO88_RS04780 and unknown gene and (CCO88_RS08905 or rpoD) and CCO88_RS07595

Boundary reactions, cytosol, leaves the system: 4-Hydroxy-benzyl alcohol; 5-deoxyribose; 5-Methylthio-D-ribose; S-Adenosyl-4-methylthio-2-oxobutanoate; Sodium; Biotin; 5-Deoxyadenosine; [ThiS protein].

Boundary reactions, cytosol, both ways: 4,5-dihydroxy-2,3-pentanedione; Produced biomass; Sulfur; Thiocarboxy-[ThiS protein].

Boundary reactions, extracellular space, both ways: (S)-propane-1,2-diol; 7-Aminoclonazepam; chenodeoxycholate; Acetate; Adenine; 2-Oxoglutarate; L-alanyl-L-aspartate; L-alanyl-L-glutamine; L-alanyl-L-glutamate; L-alanylglycine; L-alanyl-L-histidine; L-alanyl-L-leucine; L-alanyl-L-threonine; 7-Amino Nitrozepam; L-asparagine; arsenite; arsenate; L-aspartate; Biotin; benzoate; Benzamide; calcium(2+); Cadmium; L-cysteinylglycine; Chloramphenicol; Cholate; Chloride; Carbon dioxide; Co2+; Cu2+; L-cysteine; Clonazepam; deoxycholic acid; laurate; glycochenodeoxycholate; Fe2+; Fe3+; Ferrichrome; L-fucose; Fumarate; D-Galactose; glycolaldehyde; glycocholate; D-glucose; L-glutamine; L-glutamate; Glycine; Glycyl-L-asparagine; Glycyl-L-aspartate; Gly-Cys; Glycyl-L-glutamine; Glycyl-L-glutamate; Glycylleucine; Glycyl-L-methionine; Glycylphenylalanine; Glycylproline; Glycyl-L-tyrosine; proton; Water; Hydrogen sulfide; Hg2+; L-isoleucine; potassium; D-lactate; L-lactate; L-leucine; L-malate; methanol; D-Methionine; L-methionine; L-methionyl-L-alanine; L-methionine-R-sulfoxide; L-Methionine Sulfoxide; magnesium; Mn2+; Menaquinone 8; Sodium; Nicotinate; Nicotinamide; Nitrosochloramphenicol; Ammonium; NMN; Nitrite; Nitrate; Nitrazepam, Benzalin, Neozepam; O2; oxalate(2-); Lead; p-Cresol; Protoheme; hydrogenphosphate; Pimelate; (R)-Pantothenate; Propionate; Diphosphate; L-proline; Pyruvate; Riboflavin; L-serine; sulfate; Spermidine; Succinate; Taurine; taurocholate; taurochenodeoxycholate; Taurodeoxycholic acid; Thiamin; tetradecanoate (n-C14:0); L-valine; Zinc.

Genes: CCO88_RS06345, CCO88_RS00645, CCO88_RS01580, CCO88_RS01830, WP_002839175.1, WP_002791653.1, CCO88_RS01585, WP_002805333.1, CCO88_RS01575, CCO88_RS01000, CCO88_RS04030, CCO88_RS08650, WP_002840194.1, CCO88_RS09790, WP_002840203.1, CCO88_RS07145, WP_002779629.1, CCO88_RS08665, WP_002814664.1, FOC43_RS08750, CCO88_RS02085, WP_002839825.1, CCO88_RS06620, WP_002839910.1, CCO88_RS03460, CCO88_RS07155, CCO88_RS01930, WP_002794643.1, CCO88_RS01790, CCO88_RS01755, CCO88_RS00820, CCO88_RS02970, CCO88_RS04795, CCO88_RS07575, CCO88_RS01795, CCO88_RS04800, CCO88_RS07590, CCO88_RS01800, CCO88_RS01985, CCO88_RS01725, CCO88_RS09250, CCO88_RS01730, CCO88_RS02685, CCO88_RS02135, CCO88_RS05860, CCO88_RS06015, CCO88_RS05125, CCO88_RS00590, CCO88_RS05395, CCO88_RS09540, CCO88_RS01100, CCO88_RS01750, CCO88_RS03535, CCO88_RS04720, CCO88_RS01815, CCO88_RS07600, CCO88_RS01765, CCO88_RS00860, WP_002794313.1, CCO88_RS04300, CCO88_RS02680, CCO88_RS01745, CCO88_RS08035, CCO88_RS01720, CCO88_RS06785, CCO88_RS04650, CCO88_RS08040, CCO88_RS04790, CCO88_RS00770, CCO88_RS04160, CCO88_RS07675, CCO88_RS01065, CCO88_RS01810, CCO88_RS05955, CCO88_RS01775, CCO88_RS06230, CCO88_RS00495, CCO88_RS04305, CCO88_RS02345, CCO88_RS05665, CCO88_RS01805, CCO88_RS01740, CCO88_RS01760, WP_002839444.1, CCO88_RS03565, CCO88_RS01785, CCO88_RS05120, CCO88_RS03870, CCO88_RS04950, CCO88_RS00800, CCO88_RS07580, CCO88_RS07585, CCO88_RS02090, CCO88_RS06000, CCO88_RS08145, CCO88_RS02080, CCO88_RS04825, CCO88_RS05950, CCO88_RS01780, CCO88_RS04725, CCO88_RS01735, CCO88_RS01175, CCO88_RS01770, CCO88_RS02130, CCO88_RS06635, rnc, CCO88_RS09170, CCO88_RS03885, CCO88_RS05390, rnpA, CCO88_RS04900, CCO88_RS04785, CCO88_RS00815, CCO88_RS04780, CCO88_RS08905, rpoD, CCO88_RS07595